One subsystem of Generated from BioCyc Pathway/Genome Database (eriwitt/SBMLComp), a genome-scale metabolic model of an organism or community that the file does not name: 4 reactions and 5 genes.
The model file names no subsystems; reactions are grouped by the subsystem or pathway that their identifiers have in BiGG, VMH, KEGG or MetaCyc, so a group may be only a fragment of its pathway.

1. fatty-acid-CoA thioesterase (dodecanoate), EC 3.1.2.2
   lauroyl-CoA + H2O -> H+ + laurate + CoA  (CCO-CYTOSOL)
   Genes: (SFUM_RS06340) or (SFUM_RS14705)

2. RXN-16401, EC 6.2.1.3
   18-hydroxystearate + CoA + ATP <-> 18-hydroxystearoyl-CoA + diphosphate + AMP  (CCO-CYTOSOL)
   Genes: (SFUM_RS10175) or (SFUM_RS01520) or (SFUM_RS00580)

3. RXN-16402, EC 6.2.1.3
   18-hydroxyoleate + CoA + ATP <-> 18-hydroxyoleoyl-CoA + diphosphate + AMP  (CCO-CYTOSOL)
   Genes: (SFUM_RS10175) or (SFUM_RS01520) or (SFUM_RS00580)

4. butanoate:CoA ligase (AMP-forming), EC 6.2.1.3
   CoA + 7-hydroxylaurate + ATP -> 7-hydroxylauroyl-CoA + diphosphate + AMP  (CCO-CYTOSOL)
   Genes: (SFUM_RS10175) or (SFUM_RS01520) or (SFUM_RS00580)

Genes: SFUM_RS06340, SFUM_RS14705, SFUM_RS10175, SFUM_RS01520, SFUM_RS00580

Subsystem: sporopollenin precursors biosynthesis